blankName (saracardoso/Metabolic_Models): Pyruvate metabolism
Organism: Homo sapiens
33 reactions and 47 genes.

reaction | equation | compartment | EC | gene rule | PMID
MAR01568 | acetaldehyde + H2O + NAD+ → acetate + 2 H+ + NADH | cytosol | 1.2.1.4, 1.2.1.5 | ALDH3B1 or ALDH3A1 or ALDH3B2 or ALDH1A3 | 11790142, 2060039, 2549038, 4387261, 8155713, 8328987 Closed in the default model.
MAR04087 | malate + NAD+ → CO2 + NADH + pyruvate | mitochondria | 1.1.1.38, 1.1.1.39 | ME2 or ME3 | 15989682, 16171388, 4407365, 4778267, 7757881, 8106447 Closed in the default model.
MAR04143 | ATP + HCO3- + pyruvate → ADP + H+ + OAA + Pi | mitochondria | 6.4.1.1 | PC | 12437512, 7918683
MAR04103 | GTP + OAA → CO2 + GDP + PEP | mitochondria | 4.1.1.32 | PCK2 | 11851336, 14505680, 728402, 8325643, 8645161 Closed in the default model.
MAR04280 | H+ + NADH + pyruvate ⇌ L-lactate + NAD+ | mitochondria | 1.1.1.27 | LDHB or LDHA or UEVLD or LDHC or LDHAL6A or LDHAL6B | 12042361, 17045662, 7449128, 9927705, 18253497
MAR04089 | malate + NADP+ → CO2 + NADPH + pyruvate | cytosol | 1.1.1.38, 1.1.1.40 | RWDD2A or ME1 | 15989682, 16171388, 1935931, 4407365, 4778267, 7757881, 8106447 Closed in the default model.
MAR08512 | D-lactate + NAD+ ⇌ H+ + NADH + pyruvate | cytosol | 1.1.2.4 | LDHD | -
MAR04091 | malate + NADP+ → CO2 + NADPH + pyruvate | mitochondria | 1.1.1.38, 1.1.1.40 | ME2 or ME3 | 15989682, 16171388, 1935931, 4407365, 4778267, 7757881, 8106447 Closed in the default model.
MAR04093 | acetyl-CoA + H2O → acetate + CoA + H+ | cytosol | 3.1.2.1 | ACOT12 | 11322891, 12545200, 16951743, 34392, 6151837, 7696329 Closed in the default model.
MAR04095 | acetyl-CoA + H2O → acetate + CoA + H+ | mitochondria | 3.1.2.1 | ACOT12 | 11322891, 12545200, 16951743, 34392, 6151837, 7696329 Closed in the default model.
MAR04101 | GTP + OAA → CO2 + GDP + PEP | cytosol | 4.1.1.32 | PCK1 | 11851336, 14505680, 728402, 8325643, 8645161 Closed in the default model.
MAR04193 | CDP + H+ + PEP → CTP + pyruvate | cytosol | 2.7.1.40 | PKM or PKLR | 1009117, 7154942
MAR08498 | acetone + H+ + NADPH + O2 → H2O + hydroxyacetone + NADP+ | cytosol | - | CYP2E1 | -
MAR08499 | H+ + hydroxyacetone + NADPH + O2 → 2 H2O + methylglyoxal + NADP+ | cytosol | - | CYP2E1 | -
MAR03853 | GSH + methylglyoxal → (R)-S-lactoylglutathione | cytosol | 4.4.1.5 | GLO1 or GLOD4 | -
MAR03857 | (R)-S-lactoylglutathione + H2O → D-lactate + GSH + H+ | cytosol | 3.1.2.6 | HAGH or HAGHL | -
MAR03859 | D-lactate [cytosol] + 2 ferricytochrome C [mitochondria] → 2 ferrocytochrome C [mitochondria] + 2 H+ [cytosol] + pyruvate [cytosol] | several | 1.1.2.4 | LDHD or CYB5D1 | - Closed in the default model.
MAR08502 | (R)-S-lactoylglutathione + H+ + NADH ⇌ D-lactaldehyde + GSH + NAD+ | cytosol | 1.1.1.1 | ADHFE1 or ADH6 or ADH1A or ADH7 or ADH1B or ADH5 or ADH4 or ADH1C | -
MAR08504 | D-lactaldehyde + H2O + NAD+ → D-lactate + 2 H+ + NADH | cytosol | 1.2.1.3 | ALDH3A2 or ALDH2 or ALDH1B1 or ALDH9A1 or ALDH7A1 | - Closed in the default model.
MAR08509 | D-lactaldehyde + H+ + NADPH → NADP+ + propane-1,2-diol | cytosol | 1.1.1.21, 1.1.1.2 | AKR7A2 or AKR1B1 or AKR1A1 | -
MAR08507 | NAD+ + propane-1,2-diol → D-lactaldehyde + H+ + NADH | cytosol | - | ADHFE1 or ADH6 or PTGR3 or ADH1A or ADH7 or ADH1B or ADH5 or ADH4 or ADH1C | - Closed in the default model.
MAR08508 | NAD+ + propane-1,2-diol → H+ + lactaldehyde + NADH | cytosol | - | ADHFE1 or ADH6 or PTGR3 or ADH1A or ADH7 or ADH1B or ADH5 or ADH4 or ADH1C | - Closed in the default model.
MAR03855 | H+ + lactaldehyde + NADPH → NADP+ + propane-1,2-diol | cytosol | 1.1.1.21 | AKR1B1 or AKR1B10 | - Closed in the default model.
MAR08503 | H2O + lactaldehyde + NAD+ → 2 H+ + L-lactate + NADH | cytosol | 1.2.1.4, 1.2.1.5 | ALDH3B1 or ALDH3A2 or ALDH3A1 or ALDH3B2 or ALDH9A1 or ALDH7A1 or ALDH1A3 | - Closed in the default model.
MAR08514 | 2 ferricytochrome C [mitochondria] + L-lactate [cytosol] → 2 ferrocytochrome C [mitochondria] + 2 H+ [cytosol] + pyruvate [cytosol] | several | 1.1.2.4 | LDHD or CYB5D1 | - Closed in the default model.
MAR03854 | H+ + methylglyoxal + NADH → lactaldehyde + NAD+ | cytosol | 1.1.1.21 | AKR1B1 or AKR1B10 | - Closed in the default model.
MAR08497 | H+ + methylglyoxal + NADPH → hydroxyacetone + NADP+ | cytosol | 1.1.1.21, 1.1.1.2 | AKR7A2 or AKR1B1 or AKR1A1 | -
MAR08500 | H+ + hydroxyacetone + NADPH → NADP+ + propane-1,2-diol | cytosol | 1.1.1.21, 1.1.1.2 | AKR7A2 or AKR1B1 or AKR1A1 | -
MAR08501 | H+ + methylglyoxal + NADPH → D-lactaldehyde + NADP+ | cytosol | 1.1.1.79, 1.1.1.81 | GRHPR | -
MAR08506 | H2O + lactaldehyde + NAD+ → 2 H+ + L-lactate + NADH | mitochondria | 1.2.1.3 | ALDH3A2 or ALDH2 or ALDH1B1 or ALDH9A1 or ALDH7A1 | - Closed in the default model.
MAR08511 | (R)-S-lactoylglutathione + H2O → D-lactate + GSH + H+ | mitochondria | 3.1.2.6 | HAGH or HAGHL | -
MAR08516 | DHAP → methylglyoxal + Pi | cytosol | - | AUH | - Closed in the default model.
MAR08517 | GAP → methylglyoxal + Pi | cytosol | 4.2.3.3 | - | - Closed in the default model.

Genes: ALDH3B1, ALDH3A1, ALDH3B2, ALDH1A3, GLO1, GLOD4, AKR1B1, AKR1B10, HAGH, HAGHL, LDHD, CYB5D1, ME2, ME3, RWDD2A, ME1, ACOT12, PCK1, PCK2, PC, PKM, PKLR, AKR7A2, AKR1A1, CYP2E1, GRHPR, ADHFE1, ADH6, ADH1A, ADH7, ADH1B, ADH5, ADH4, ADH1C, ALDH3A2, ALDH9A1, ALDH7A1, ALDH2, ALDH1B1, PTGR3, AUH, LDHB, LDHA, UEVLD, LDHC, LDHAL6A, LDHAL6B